One subsystem of SwH1_transposed_filled_constrained (YahyaFarooqi/AntiGEM), a genome-scale metabolic model of Bacillus subtilis subsp. subtilis str. 168: 23 reactions and 18 genes.
The model file names no subsystems; reactions are grouped by the subsystem or pathway that their identifiers have in BiGG, VMH, KEGG or MetaCyc, so a group may be only a fragment of its pathway.

1. Adenylate kinase, EC 2.7.4.3
   AMP + ATP => 2 ADP  (cytosol)
   Genes: adk [BSU01370]
   Rhea 12975, 12973; KEGG R00127; MetaNetX MNXR95450

2. ATP:cytidine 5'-phosphotransferase, EC 2.7.1.48, 2.7.1.213
   ATP + Cytidine => ADP + CMP + H+  (cytosol)
   Genes: udk [BSU27330]
   Rhea 24675, 24676; KEGG R00513; MetaNetX MNXR97041

3. Cytidylate kinase (CMP), EC 2.7.4.25, 2.7.4.14
   ATP + CMP => ADP + CDP  (cytosol)
   Genes: cmk [BSU22890]
   Rhea 11603, 11601; KEGG R00512; MetaNetX MNXR97047

4. Nucleoside-diphosphate kinase (ATP:CDP), EC 2.7.4.6
   ATP + CDP => ADP + CTP  (cytosol)
   Genes: ndk [BSU22730]
   Rhea 25240, 25239; KEGG R00570; MetaNetX MNXR101936

5. Ribonucleoside-diphosphate reductase (CDP), EC 1.17.4.1
   CDP + Reduced thioredoxin => DCDP + H2O + Oxidized thioredoxin  (cytosol)
   Genes: nrdE [BSU17380] and nrdF [BSU17390] and nrdI [BSU17370]
   KEGG R02024; MetaNetX MNXR104064

6. Nucleoside-diphosphate kinase (ATP:dCDP), EC 2.7.4.6
   ATP + DCDP => ADP + DCTP  (cytosol)
   Genes: ndk [BSU22730]
   Rhea 27678, 27681; KEGG R02326; MetaNetX MNXR101939

7. Deoxyguanylate kinase (dGMP:ATP), EC 2.7.4.13, 2.7.4.12, 2.7.4.8
   ATP + DGMP => ADP + DGDP  (cytosol)
   Genes: gmk [BSU15680]
   Rhea 12697, 12699; KEGG R02090; MetaNetX MNXR97320

8. Nucleoside-diphosphate kinase (ATP:dGDP), EC 2.7.4.6
   ATP + DGDP => ADP + DGTP  (cytosol)
   Genes: ndk [BSU22730]
   Rhea 27692, 27690; KEGG R01857; MetaNetX MNXR96118

9. Guanylate kinase (GMP:ATP), EC 2.7.4.8
   ATP + GMP => ADP + GDP  (cytosol)
   Genes: gmk [BSU15680]
   Rhea 20783, 20782; KEGG R00332; MetaNetX MNXR100144

10. Guanine phosphoribosyltransferase, EC 2.4.2.8, 2.4.2.7, 2.4.2.22
   GMP + Diphosphate => Guanine + 5-Phospho-alpha-D-ribose 1-diphosphate  (cytosol)
   Genes: hprT [BSU00680]
   Rhea 25427, 25426; KEGG R01229; MetaNetX MNXR100409

11. Purine-nucleoside phosphorylase (Deoxyguanosine), EC 2.4.2.1, 2.4.2.4
   2-Deoxy-D-ribose 1-phosphate + Guanine => Deoxyguanosine + Phosphate  (cytosol)
   Genes: deoD [BSU19630] or pupG [BSU23490]
   Rhea 27741, 27738; KEGG R01969; MetaNetX MNXR103346

12. Nucleoside-diphosphate kinase (ATP:GDP), EC 2.7.4.6
   ATP + GDP => ADP + GTP  (cytosol)
   Genes: ndk [BSU22730]
   Rhea 27689, 27686; KEGG R00330; MetaNetX MNXR96119

13. Nucleoside-diphosphate kinase (ATP:UDP), EC 2.7.4.6
   ATP + UDP => ADP + UTP  (cytosol)
   Genes: ndk [BSU22730]
   Rhea 25101, 25098; KEGG R00156; MetaNetX MNXR101935

14. Nicotinate-nucleotide adenylyltransferase, EC 2.7.7.18, 2.7.7.1
   ATP + H+ + Nicotinate D-ribonucleotide => Deamino-NAD+ + Diphosphate  (cytosol)
   Genes: nadD [BSU25640]
   Rhea 22863, 22861; KEGG R03005; MetaNetX MNXR101978

15. Ribonucleoside-diphosphate reductase (UDP), EC 1.17.4.1
   Reduced thioredoxin + UDP => DUDP + H2O + Oxidized thioredoxin  (cytosol)
   Genes: nrdE [BSU17380] and nrdF [BSU17390] and nrdI [BSU17370]
   KEGG R02018; MetaNetX MNXR104066

16. Thymidylate synthase, EC 2.1.1.45
   DUMP + 5,10-Methylenetetrahydrofolate => 7,8-Dihydrofolate + DTMP  (cytosol)
   Genes: thyA [BSU17680] or thyB [BSU21820]
   Rhea 12106, 12104; KEGG R02101; MetaNetX MNXR104889

17. DTMP kinase, EC 2.7.4.13, 2.7.4.12, 2.7.4.9
   ATP + DTMP => ADP + DTDP  (cytosol)
   Genes: tmk [BSU00280]
   Rhea 13520, 13518; KEGG R02094; MetaNetX MNXR97804

18. Nucleoside-diphosphate kinase (ATP:dTDP), EC 2.7.4.6
   ATP + DTDP => ADP + DTTP  (cytosol)
   Genes: ndk [BSU22730]
   Rhea 27682, 27684; KEGG R02093; MetaNetX MNXR101937

19. 5'-nucleotidase (dTMP), EC 3.1.3.35, 3.1.3.89, 3.1.3.5
   DTMP + H2O => Phosphate + Thymidine  (cytosol)
   Genes: yfkN [BSU07840]
   Rhea 11081, 11083; KEGG R01569; MetaNetX MNXR102035

20. Thymidine phosphorylase, EC 2.4.2.4, 2.4.2.2
   Phosphate + Thymidine => 2-Deoxy-D-ribose 1-phosphate + Thymine  (cytosol)
   Genes: pdp [BSU39400]
   Rhea 16040, 16038; KEGG R01570; MetaNetX MNXR104887

21. UMP kinase, EC 2.7.4.4, 2.7.4.22, 2.7.4.14
   ATP + UMP => ADP + UDP  (cytosol)
   Genes: cmk [BSU22890] or pyrH [BSU16510]
   Rhea 24400, 24402; KEGG R00158; MetaNetX MNXR105118

22. Ribonucleoside-diphosphate reductase (ADP), EC 1.17.4.1
   ADP + Reduced thioredoxin => DADP + H2O + Oxidized thioredoxin  (cytosol)
   Genes: nrdE [BSU17380] and nrdF [BSU17390] and nrdI [BSU17370]
   KEGG R02017; MetaNetX MNXR104060

23. Nucleoside-diphosphate kinase (ATP:dADP), EC 2.7.4.6
   ATP + DADP => ADP + DATP  (cytosol)
   Genes: ndk [BSU22730]
   Rhea 27675, 27674; KEGG R01137; MetaNetX MNXR101940

Genes: adk, udk, cmk, gmk, tmk, hprT, ndk, nadD, nrdE, nrdF, nrdI, pdp, thyA, thyB, yfkN, pyrH, deoD, pupG

Subsystem: Nucleotide Salvage Pathway